A KEGG organism pathway
Organism: Lactococcus lactis AI06 (Prokaryotes > Bacteria > Bacilli > Lactococcus)
Derived from the reference map by orthology, which does not show that the pathway is active here.

Genes
* LG36_0368: Peptidylprolyl isomerase [K03767; EC 5.2.1.8]

Name of this pathway: Viral life cycle - HIV-1 - Lactococcus lactis AI06
KEGG pathway llj03250
Class: Genetic Information Processing > Information processing in viruses
